One subsystem of 2420308.3 (emmamglass/PATHGENN), a genome-scale metabolic model of Streptococcus sp. FDAARGOS_520: 11 reactions and 19 genes.
The model file names no subsystems; reactions are grouped by the subsystem or pathway that their identifiers have in BiGG, VMH, KEGG or MetaCyc, so a group may be only a fragment of its pathway.
Identifiers like sag:SAG0360 are KEGG genes, often of other species, which seem to stand in for this genome's matching genes.

- beta-D-Mannose + Protein N-pros-phosphohistidine <-> D-mannose-6-phosphate + Protein histidine in the cytosol. Protein-N(pai)-phosphohistidine:sugar N(pai)-phosphotransferase (EC 2.7.1.69), encoded by sag:SAG0360 or lalw:BTM29_03550 or ctyk:CTK_C03120 or sag:SAG1951 or sag:SAG1949 or sag:SAG1948 or sag:SAG0361 or sag:SAG0359.
- D-Mannose1-phosphate <-> D-mannose-6-phosphate in the cytosol. D-Mannose 6-phosphate 1,6-phosphomutase (EC 5.4.2.8), encoded by sag:SAG0493.
- D-mannose-6-phosphate <-> 6-O-phosphonato-beta-D-fructofuranose in the cytosol. D-mannose-6-phosphate aldose-ketose-isomerase (EC 5.3.1.8), encoded by sag:SAG1688 or fba:FIC_02146.
- ATP + D-Fructose <-> ADP + H+ + 6-O-phosphonato-beta-D-fructofuranose in the cytosol. ATP:D-fructose 6-phosphotransferase (EC 2.7.1.1, 2.7.1.4), encoded by sag:SAG1689.
- D-Mannitol + Protein N-pros-phosphohistidine <-> 1-O-phosphonato-D-mannitol + Protein histidine in the cytosol. Protein-N(pai)-phosphohistidine:sugar N(pai)-phosphotransferase (EC 2.7.1.69), encoded by dat:HRM2_08670.
- D-Fructose + Protein N-pros-phosphohistidine <-> D-fructose-1-phosphate + Protein histidine in the cytosol. Protein-N(pai)-phosphohistidine:sugar N(pai)-phosphotransferase (EC 2.7.1.69), encoded by sag:SAG1346.
- D-fructose-1-phosphate <-> D-Glyceraldehyde + Glycerone-phosphate in the cytosol. D-Fructose 1-phosphate D-glyceraldehyde-3-phosphate-lyase (EC 4.1.2.13), encoded by sag:SAG0127.
- ATP + D-Glyceraldehyde <-> ADP + H+ + Glyceraldehyde3-phosphate in the cytosol. ATP:D-glyceraldehyde 3-phosphotransferase (EC 2.7.1.28), encoded by llm:llmg_0255.
- ATP + D-fructose-1-phosphate <-> ADP + H+ + D-fructose-1,6-bisphosphate in the cytosol. Fructose-1-Phosphate Kinase (EC 2.7.1.56), encoded by san:gbs1417.
- D-Allose 6-phosphate <-> Allulose 6-phosphate in the cytosol. D-Allose-6-Phosphate Aldose-Ketose-Isomerase (EC 5.3.1.-), encoded by sde:Sde_0612.
- GTP + D-Mannose1-phosphate -> PPi + GDP-mannose in the cytosol. Mannose-1-Phosphate Guanylyltransferase (EC 2.7.7.13), encoded by ful:C4N20_04100.

Subsystem: Fructose and mannose metabolism